D-Glutamine and D-glutamate metabolism in Buchnera aphidicola subsp. Acyrthosiphon pisum (strain 5A)
Subsystem of Path2Models BMID000000140309, a genome-scale metabolic model of Buchnera aphidicola subsp. Acyrthosiphon pisum (strain 5A). It holds 3 reactions and 6 genes.
The model assigns no subsystems; reactions are grouped by the KEGG pathway of their KEGG reaction, so a group may be only a fragment of its pathway. Arrows are two-way because the pipeline did not curate directions.

1. UDP-N-acetylmuramoyl-L-alanine:D-glutamate ligase(ADP-forming) (MNXR5205_i), EC 6.3.2.9
   H(+) + ADP + phosphate + UDP-N-acetylmuramoyl-L-alanyl-D-glutamate(4-) <=> UDP-N-acetylmuramoyl-L-alaninate(3-) + ATP + D-glutamate  (intracellular)
   Genes: BUAP5A_214 or MetaCyc_BU218_MONOMER

2. glutamate racemase (MNXR31606_i), EC 5.1.1.3
   L-glutamate <=> D-glutamate  (intracellular)
   Genes: BUAP5A_547 or MetaCyc_BU554_MONOMER

3. UDP-N-acetylmuramate:L-alanine ligase (ADP-forming) (MNXR55986_i), EC 6.3.2.8
   H(+) + UDP-N-acetylmuramoyl-L-alaninate(3-) + ADP + phosphate <=> ATP + L-alanine zwitterion + UDP-N-acetyl-alpha-D-muramate  (intracellular)
   Genes: BUAP5A_211 or MetaCyc_BU215_MONOMER